One subsystem of AGORA2 Klebsiella pneumoniae VAKPC276, a genome-scale metabolic model of Klebsiella pneumoniae VAKPC276, version 2.01: 75 reactions and 70 genes.
Reactions are grouped by the subsystem they have in other AGORA2 strains.

reaction | equation | compartment | EC | gene rule | PMID
2,3-Cyclic UMP 3-nucleotidohydrolase | 2,3-cyclic UMP(1-) + H2O → 3-UMP(2-) + H+ | cytoplasm | 3.1.4.16 | HK39_RS06535 or WP_002886704.1 | -
2,3-Cyclic CMP 3-nucleotidohydrolase | 2,3-Cyclic CMP + H2O → 3-cmp + H+ | cytoplasm | 3.1.4.16 | WP_002886704.1 or HK39_RS06535 | -
2,3-Cyclic AMP 3-nucleotidohydrolase | 2,3-Cyclic AMP + H2O → 3-AMP(2-) + H+ | cytoplasm | 3.1.4.16 | WP_002886704.1 or HK39_RS06535 | -
2,3-Cyclic GMP 3-nucleotidohydrolase | 2,3-Cyclic GMP + H2O → 3-GMP + H+ | cytoplasm | 3.1.4.16 | HK39_RS06535 or WP_002886704.1 | -
Adenylate Kinase | AMP + ATP ⇌ 2 ADP | cytoplasm | 2.7.4.3 | HK39_RS23975 or WP_002892184.1 or WP_004151218.1 | -
adenylate kinase (Inorganic triphosphate) | AMP + triphosphate(5-) ⇌ ADP + Diphosphate | cytoplasm | 2.7.4.3 | WP_002892184.1 or HK39_RS23975 or WP_004151218.1 | -
Adenylate Cyclase | ATP → 3,5-cyclic AMP(1-) + Diphosphate | cytoplasm | 4.6.1.1 | HK39_RS14650 or HK39_RS06780 or WP_002883383.1 or WP_002883383.1 or HK39_RS14650 or HK39_RS06780 | -
3, 5-Cyclic-Nucleotide Phosphodiesterase | 3,5-cyclic AMP(1-) + H2O → AMP + H+ | cytoplasm | 3.1.4.17, 3.1.4.53 | HK39_RS16420 or HK39_RS14580 | -
ADPribose Diphosphatase | ADPribose + H2O → AMP + 2 H+ + alpha-D-Ribose 5-phosphate | cytoplasm | 3.6.1.13 | HK39_RS14590 or WP_002922970.1 | -
AMP nucleosidase | AMP + H2O → Adenine + alpha-D-Ribose 5-phosphate | cytoplasm | 3.2.2.4 | HK39_RS21175 or WP_004148975.1 | -
adenine deaminase | Adenine + H2O + H+ → Hypoxanthine + Ammonium | cytoplasm | 3.5.4.2 | WP_002912741.1 or HK39_RS06060 | -
Purine-Nucleoside Phosphorylase (Adenosine) | Adenosine + phosphate ⇌ Adenine + alpha-D-Ribose 1-phosphate | cytoplasm | 2.4.2.1 | HK39_RS22725 or WP_002887789.1 | -
Purine-Nucleoside Phosphorylase (Xanthosine) | phosphate + xanthosine ⇌ alpha-D-Ribose 1-phosphate + Xanthine | cytoplasm | 2.4.2.-, 2.4.2.1 | HK39_RS22725 or WP_002887789.1 | -
Ap4A hydrolase | P(1),P(4)-bis(5-adenosyl) tetraphosphate(4-) + H2O → 2 ADP + 2 H+ | cytoplasm | 3.6.1.41 | HK39_RS22400 | -
3, 5-Bisphosphate Nucleotidase | H2O + adenosine 3,5-bismonophosphate(4-) → AMP + phosphate | cytoplasm | 3.1.3.7, 3.1.3.97 | HK39_RS06540 | -
3,5-Cyclic-nucleotide 5-nucleotidohydrolase | 3,5-Cyclic nucleotide + H2O ⇌ Nucleoside 5-phosphate | cytoplasm | - | HK39_RS16420 or HK39_RS14580 | -
ATPcytidine 5-Phosphotransferase | ATP + Cytidine → ADP + CMP + H+ | cytoplasm | 2.7.1.213, 2.7.1.48 | HK39_RS06240 or WP_002912442.1 or WP_004197968.1 or HK39_RS02950 | -
cytidine kinase (GTP) | Cytidine + GTP → CMP + GDP + H+ | cytoplasm | 2.7.1.213, 2.7.1.48 | HK39_RS06240 or WP_002912442.1 or HK39_RS02950 or WP_004197968.1 | -
Cytidylate Kinase (CMP) | ATP + CMP ⇌ ADP + CDP | cytoplasm | 2.7.4.14, 2.7.4.25 | HK39_RS22855 or WP_002898160.1 | -
Nucleoside-Diphosphate Kinase (ATP:CDP) | ATP + CDP ⇌ ADP + CTP | cytoplasm | 2.7.4.6 | HK39_RS01215 or WP_004144312.1 | -
dCTP deaminase | CTP + H2O + H+ → Ammonium + UTP | cytoplasm | 3.5.4.13 | HK39_RS06245 | -
CTP Synthase (NH3) | ATP + Ammonium + UTP → ADP + CTP + 2 H+ + phosphate | cytoplasm | 6.3.4.2 | HK39_RS16770 or HK39_RS08575 or WP_004144895.1 or HK39_RS13090 | -
ribonucleoside-triphosphate reductase (CTP) | CTP + Reduced thioredoxin → dCTP + H2O + Oxidized thioredoxin | cytoplasm | 1.17.4.2 | HK39_RS04315 | -
dCTP deaminase | dCTP + H2O + H+ → dUTP + Ammonium | cytoplasm | 3.5.4.13 | HK39_RS06245 | -
Nucleoside-Diphosphate Kinase (ATP:dUDP) | ATP + dUDP ⇌ ADP + dUTP | cytoplasm | 2.7.4.6 | HK39_RS01215 or WP_004144312.1 | -
Nucleoside-Diphosphate Kinase (ATP:dCDP) | ATP + dCDP ⇌ ADP + dCTP | cytoplasm | 2.7.4.6 | HK39_RS01215 or WP_004144312.1 | -
UTPcytidine 5-phosphotransferase | Cytidine + UTP → CMP + H+ + UDP | cytoplasm | 2.7.1.48 | HK39_RS06240 or WP_002912442.1 or HK39_RS02950 or WP_004197968.1 | -
Nucleoside-Diphosphate Kinase (ATP:UDP) | ATP + UDP ⇌ ADP + UTP | cytoplasm | 2.7.4.6 | HK39_RS01215 or WP_004144312.1 | -
ribonucleoside-triphosphate reductase (UTP) | Reduced thioredoxin + UTP → dUTP + H2O + Oxidized thioredoxin | cytoplasm | 1.17.4.2 | HK39_RS04315 | -
Ribonucleoside-Diphosphate Reductase (CDP) | CDP + Reduced thioredoxin → dCDP + H2O + Oxidized thioredoxin | cytoplasm | 1.17.4.1 | HK39_RS05625 or (HK39_RS16240 and HK39_RS16245 and HK39_RS16250) or HK39_RS05630 | -
Cytidylate Kinase (dCMP) | ATP + dCMP ⇌ ADP + dCDP | cytoplasm | 2.7.4.13, 2.7.4.14, 2.7.4.25 | WP_002898160.1 or HK39_RS22855 | -
Deoxyguanylate Kinase (dGMP:ATP) | ATP + dGMP ⇌ ADP + dGDP | cytoplasm | 2.7.4.12, 2.7.4.13, 2.7.4.8 | WP_002922664.1 or HK39_RS11390 or HK39_RS08285 or WP_002922664.1 or HK39_RS11390 or HK39_RS08285 | -
Nucleoside-Diphosphate Kinase (ATP:dGDP) | ATP + dGDP ⇌ ADP + dGTP | cytoplasm | 2.7.4.6 | HK39_RS01215 or WP_004144312.1 | -
Deoxyuridine Kinase (ATP:Deoxyuridine) | ATP + Deoxyuridine → ADP + dUMP + H+ | cytoplasm | 2.7.1.145, 2.7.1.21 | WP_002910100.1 or HK39_RS07165 or WP_002915158.1 | -
Thymidylate Synthase | dUMP + 5,10-Methylenetetrahydrofolate → 7,8-Dihydrofolate + dTMP | cytoplasm | 2.1.1.45 | - | -
DTMP Kinase | ATP + dTMP → ADP + dTDP | cytoplasm | 2.7.4.12, 2.7.4.13, 2.7.4.9 | WP_002900674.1 or HK39_RS17145 | -
Nucleoside-Diphosphate Kinase (ATP:dTDP) | ATP + dTDP ⇌ ADP + dTTP | cytoplasm | 2.7.4.6 | HK39_RS01215 or WP_004144312.1 | -
ATP:dUMP Phosphotransferase | ATP + dUMP ⇌ ADP + dUDP | cytoplasm | 3.2.1.18 | HK39_RS08285 or HK39_RS11390 or WP_002922664.1 | -
Deoxyuridine Phosphorylase | Deoxyuridine + phosphate ⇌ 2-Deoxy-D-ribose 1-phosphate + uracil | cytoplasm | 2.4.2.1, 2.4.2.2, 2.4.2.3, 2.4.2.4 | HK39_RS22725 or WP_002887789.1 | -
guanosine-5-triphosphate,3-diphosphate diphosphatase | Guanosine 3-diphosphate 5-triphosphate + H2O → H+ + phosphate + Guanosine 3,5-bis(diphosphate) | cytoplasm | 3.6.1.40 | WP_002883220.1 or HK39_RS06655 | -
guanosine-3,5-bis(diphosphate) 3-diphosphatase | H2O + Guanosine 3,5-bis(diphosphate) → GDP + Diphosphate | cytoplasm | 3.1.7.2 | HK39_RS08565 or HK39_RS08295 | -
Inosine hydrolase | H2O + Inosine → Hypoxanthine + D-ribose | cytoplasm | 3.2.2.8 | HK39_RS15335 or HK39_RS22515 | -
Nucleoside-Diphosphate Kinase (ATP:GDP) | ATP + GDP ⇌ ADP + GTP | cytoplasm | 2.7.4.6 | HK39_RS01215 or WP_004144312.1 | -
Nucleoside-Diphosphate Kinase (ATP:DIDP) | ATP + dIDP ⇌ ADP + dITP(4-) | cytoplasm | 2.7.4.6 | WP_004144312.1 | -
ATP:nucleoside-phosphate phosphotransferase | ATP + Nucleoside phosphate ⇌ ADP + Nucleoside diphosphate | cytoplasm | - | WP_002922664.1 or HK39_RS08285 or HK39_RS11390 | -
5-Nucleotidase (dAMP) | dAMP(2-) + H2O → 2-deoxyadenosine + phosphate | cytoplasm | 3.1.3.5, 3.1.3.89 | HK39_RS20285 or HK39_RS24010 | -
Deoxyadenosine Deaminase | 2-deoxyadenosine + H2O + H+ → Deoxyinosine + Ammonium | cytoplasm | 3.5.4.4 | WP_004151209.1 or HK39_RS15095 | -
5-Nucleotidase (AMP) | AMP + H2O → Adenosine + phosphate | cytoplasm | 3.1.3.5 | HK39_RS20285 or HK39_RS24010 | -
Adenosine Kinase | Adenosine + ATP → ADP + AMP + H+ | cytoplasm | 2.7.1.20, 2.7.1.74 | HK39_RS22085 or WP_002888649.1 | -
5-Nucleotidase (dGMP) | dGMP + H2O → Deoxyguanosine + phosphate | cytoplasm | 3.1.3.5, 3.1.3.89 | HK39_RS20285 or HK39_RS24010 | -
3, 5-Cyclic-Nucleotide Phosphodiesterase | 3,5-cyclic GMP(1-) + H2O → GMP + H+ | cytoplasm | 3.1.4.17, 3.1.4.35 | HK39_RS16420 or HK39_RS14580 | -
Guanylate Kinase (GMP:ATP) | ATP + GMP ⇌ ADP + GDP | cytoplasm | 2.7.4.8 | WP_002922664.1 or HK39_RS11390 or HK39_RS08285 or HK39_RS08285 or HK39_RS11390 or WP_002922664.1 | -
guanylate kinase (GMPdATP) | dATP + GMP ⇌ dADP + GDP | cytoplasm | 2.7.4.8 | WP_002922664.1 or HK39_RS11390 or HK39_RS08285 | -
Nucleoside-Diphosphate Kinase (ATP:dADP) | ATP + dADP ⇌ ADP + dATP | cytoplasm | 2.7.4.6 | HK39_RS01215 or WP_004144312.1 | -
ATP:AMP Phosphotransferase Ec:2.7.4.11 | ATP + dAMP(2-) ⇌ ADP + dADP | cytoplasm | 2.7.4.11 | WP_004151218.1 or WP_002892184.1 or HK39_RS23975 | -
GMP Reductase | GMP + 2 H+ + NADPH → IMP + NADP+ + Ammonium | cytoplasm | 1.7.1.7 | HK39_RS22080 | -
Adenylosuccinate Synthase | L-aspartate + GTP + IMP → N6-(1,2-Dicarboxyethyl)-AMP + GDP + 2 H+ + phosphate | cytoplasm | 6.3.4.4 | HK39_RS06385 or WP_002885665.1 | -
IMP Dehydrogenase | H2O + IMP + NAD+ → H+ + NADH + Xanthosine 5-phosphate | cytoplasm | 1.1.1.205 | HK39_RS01270 or WP_004151980.1 | -
5-Nucleotidase (XMP) | H2O + Xanthosine 5-phosphate → phosphate + xanthosine | cytoplasm | 3.1.3.5 | HK39_RS20285 or HK39_RS24010 | -
Xanthosine hydrolase | H2O + xanthosine → D-ribose + Xanthine | cytoplasm | 3.2.2.8 | HK39_RS22515 or HK39_RS15335 | -
Guanosine Aminohydrolase | Guanosine + H2O + H+ ⇌ Ammonium + xanthosine | cytoplasm | 3.5.4.15 | HK39_RS17795 | -
5-Nucleotidase (GMP) | GMP + H2O → Guanosine + phosphate | cytoplasm | 3.1.3.5 | HK39_RS20285 or HK39_RS24010 | -
Guanosine ribohydrolase | Guanosine + H2O → Guanine + D-ribose | cytoplasm | 3.2.2.1 | HK39_RS22515 or HK39_RS15335 | -
guanosine kinase | ATP + Guanosine → ADP + GMP + H+ | cytoplasm | 2.7.1.73 | HK39_RS23985 | -
Ribonucleoside-Diphosphate Reductase (ADP) | ADP + Reduced thioredoxin → dADP + H2O + Oxidized thioredoxin | cytoplasm | 1.17.4.1 | HK39_RS05625 or (HK39_RS16240 and HK39_RS16245 and HK39_RS16250) or HK39_RS05630 | -
Ribonucleoside-Diphosphate Reductase (GDP) | GDP + Reduced thioredoxin → dGDP + H2O + Oxidized thioredoxin | cytoplasm | 1.17.4.1 | HK39_RS05625 or (HK39_RS16250 and HK39_RS16240 and HK39_RS16245) or HK39_RS05630 | -
Ribonucleoside-Diphosphate Reductase (UDP) | Reduced thioredoxin + UDP → dUDP + H2O + Oxidized thioredoxin | cytoplasm | 1.17.4.1 | HK39_RS05625 or (HK39_RS16250 and HK39_RS16240 and HK39_RS16245) or HK39_RS05630 | -
ribonucleoside-triphosphate reductase (ATP) | ATP + Reduced thioredoxin → dATP + H2O + Oxidized thioredoxin | cytoplasm | 1.17.4.2 | HK39_RS04315 | -
ribonucleoside-triphosphate reductase (GTP) | GTP + Reduced thioredoxin → dGTP + H2O + Oxidized thioredoxin | cytoplasm | 1.17.4.2 | HK39_RS04315 | -
Sulfate Adenylyltransferase | ATP + H+ + sulfate → 5-adenylyl sulfate(2-) + Diphosphate | cytoplasm | 2.7.7.4 | WP_002915160.1 or HK39_RS08635 or HK39_RS08640 | -
Adenylyl-Sulfate Kinase | 5-adenylyl sulfate(2-) + ATP → ADP + H+ + Phosphoadenosine phosphosulfate | cytoplasm | 2.7.1.25 | HK39_RS08645 | -
Thymidine Kinase (ATP:Thymidine) | ATP + Thymidine → ADP + dTMP + H+ | cytoplasm | 2.7.1.145, 2.7.1.21 | HK39_RS07165 or WP_002910100.1 or WP_002915158.1 | -
UMP Kinase | ATP + UMP ⇌ ADP + UDP | cytoplasm | 2.7.4.14, 2.7.4.22, 2.7.4.4 | HK39_RS23975 or WP_002892184.1 or WP_004151218.1 or WP_002922664.1 or HK39_RS11390 or HK39_RS08285 | -
ITPcytidine 5-phosphotransferase | Cytidine + ITP(3-) → CMP + H+ + IDP(3-) | cytoplasm | 2.7.4.14 | WP_002898160.1 or HK39_RS22855 or HK39_RS02950 or WP_004197968.1 | -
Nucleoside-Diphosphate Kinase (ATP:IDP) | ATP + IDP(3-) ⇌ ADP + ITP(3-) | cytoplasm | 2.7.4.6 | HK39_RS01215 or WP_004144312.1 | -

Subsystem: Nucleotide interconversion